m9-EX_glc_e7.44-imipenem_60minContext_Model (extrevaro/e-merlin): Alternate Carbon and Nitrogen source, Amines and Polyamines Metabolism
Organism: Pseudomonas putida KT2440
17 reactions and 32 genes.
The model file names no subsystems; reactions are grouped by the subsystem or pathway that their identifiers have in BiGG, VMH, KEGG or MetaCyc, so a group may be only a fragment of its pathway.

1. N carbamoylsarcosine amidohydrolase
   N Carbamoylsarcosine + 2 H+ + H2O → CO2 + Ammonium + Sarcosine C3H7NO2  (cytosol)
   Genes: PP_3941

2. Dimethylglycine dehydrogenase
   N,N-Dimethylglycine + H2O + NAD+ ⇌ Formaldehyde + H+ + NADH + Sarcosine C3H7NO2  (cytosol)
   Genes: PP_0315 and PP_0316

3. CHOLINE-SULFATASE-RXN, EC 3.1.6.6
   Choline sulfate + H2O → Choline C5H14NO + H+ + Sulfate  (cytosol)
   Genes: PP_0077

4. Creatinase
   Creatine cytosol + H2O → Sarcosine C3H7NO2 + Urea CH4N2O  (cytosol)
   Genes: PP_3667

5. Carnitine 3 dehydrogenase
   L-Carnitine + NAD+ → 3 dehydrocarnitine + H+ + NADH  (cytosol)
   Genes: PP_0302

6. Creatinine iminohydrolase
   Creatinine + H+ + H2O → N Methylhydantoin + Ammonium  (cytosol)
   Genes: PP_3189

7. Gamma glutamyl delta amino valeric acid hydrolase
   Gamma glutamyl gamma delta Aminovalerate acid + H2O → 5-Aminopentanoate + L-Glutamate  (cytosol)
   Genes: PP_1842 or PP_2179 or PP_3598 or PP_5298

8. Gamma glutamyl cadaverine synthase
   1,5-Diaminopentane + ATP C10H12N5O13P3 + L-Glutamate → ADP C10H12N5O10P2 + Gamma glutamyl cadaverine synthase + H+ + Phosphate  (cytosol)
   Genes: PP_2178 or PP_3148 or PP_4399 or PP_4547 or PP_5183 or PP_5184 or PP_5299

9. Gamma glutamyl cadaverine oxidase
   Gamma glutamyl cadaverine synthase + H2O + O2 → Gamma glutamyl delta Aminopentanal + Hydrogen peroxide + Ammonium  (cytosol)
   Genes: PP_2448 or PP_3146 or PP_4020 or PP_4548 or PP_5273

10. Gamma glutamyl diaminopropane synthase
   1 3 Diaminopropane C3H12N2 + ATP C10H12N5O13P3 + L-Glutamate → ADP C10H12N5O10P2 + Gamma glutamyl diaminopropane + H+ + Phosphate  (cytosol)
   Genes: PP_2178 or PP_3148 or PP_4399 or PP_4547 or PP_5183 or PP_5184 or PP_5299

11. Gamma glutamyl beta aminopropionic acid hydrolase
   Gamma glutamyl gamma beta Aminopropionate + H2O → Beta-Alanine + L-Glutamate  (cytosol)
   Genes: PP_1842 or PP_2179 or PP_3598 or PP_5298

12. Gamma glutamyl spermidine oxidase
   Gamma glutamyl spermidine + H2O + O2 → 1 3 Diaminopropane C3H12N2 + Gamma-glutamyl-gamma-butyraldehyde + Hydrogen peroxide  (cytosol)
   Genes: PP_2448 or PP_3146 or PP_4020 or PP_4548 or PP_5273

13. Glycine betaine CoA C acetyltransferase
   CoA + 3 dehydrocarnitine coenzyme A ⇌ Acetyl-CoA + Glycine betaine coenzyme A  (cytosol)
   Genes: PP_0303 or PP_2051 or PP_4636

14. Glycine betaine CoA thioesterase
   Glycine betaine coenzyme A + H2O → CoA + Glycine betaine + H+  (cytosol)
   Genes: PP_0301

15. Glycine betaine demethylase
   Glycine betaine + H2O + O2 → Formaldehyde + N,N-Dimethylglycine + Hydrogen peroxide  (cytosol)
   Genes: PP_0310 and PP_0311

16. Putrescine Transaminase  pyruvate
   Putrescine + Pyruvate → 4-Aminobutanal + L-Alanine  (cytosol)
   Genes: PP_2180 or PP_5182

17. Betaine-aldehyde dehydrogenase, EC 1.2.1.8
   Betaine aldehyde + H2O + NADP+ → Glycine betaine + 2 H+ + NADPH  (cytosol)
   Genes: PP_5063

Genes: PP_3941, PP_0077, PP_3667, PP_0302, PP_3189, PP_0315, PP_0316, PP_0310, PP_0311, PP_1842, PP_2179, PP_3598, PP_5298, PP_2448, PP_3146, PP_4020, PP_4548, PP_5273, PP_2178, PP_3148, PP_4399, PP_4547, PP_5183, PP_5184, PP_5299, PP_0303, PP_2051, PP_4636, PP_0301, PP_2180, PP_5182, PP_5063